1496.0 (lanl/friendlyNets): Fructose and mannose metabolism
Organism: Clostridioides difficile
12 reactions and 14 genes.
The model file names no subsystems; reactions are grouped by the subsystem or pathway that their identifiers have in BiGG, VMH, KEGG or MetaCyc, so a group may be only a fragment of its pathway.

1. Protein-N(pai)-phosphohistidine:sugar N(pai)-phosphotransferase, EC 2.7.1.69
   L-Sorbose + Protein N-pros-phosphohistidine ⇌ L-Sorbose 1P + Protein histidine  (cytosol)
   Genes: WP_262052763.1 or WP_003421037.1 or WP_038810841.1 or WP_077717403.1

2. ATP:D-fructose-1-phosphate 6-phosphotransferase, EC 2.7.1.56
   ATP + D-fructose-1-phosphate → ADP + H+ + D-fructose-1,6-bisphosphate  (cytosol)
   Genes: WP_262053286.1 and WP_262053849.1

3. D-sorbitol-6-phosphate:NAD 2-oxidoreductase, EC 1.1.1.140
   Sorbitol 6-phosphate + NAD ⇌ NADH + H+ + D-fructose-6-phosphate  (cytosol)
   Genes: WP_262053795.1

4. D-Fructose 1-phosphate D-glyceraldehyde-3-phosphate-lyase, EC 4.1.2.13
   D-fructose-1-phosphate ⇌ D-Glyceraldehyde + Glycerone-phosphate  (cytosol)
   Genes: fba

5. L-Rhamnulose-1-phosphate lactaldehyde-lyase, EC 4.1.2.19
   L-Rhamnulose 1-phosphate ⇌ L-Lactaldehyde + Glycerone-phosphate  (cytosol)
   Genes: WP_074116176.1

6. L-Rhamnose ketol-isomerase, EC 5.3.1.14
   L-Rhamnose ⇌ L-Rhamnulose  (cytosol)
   Genes: WP_262053046.1

7. ATP:L-rhamnulose 1-phosphotransferase, EC 2.7.1.5
   L-Rhamnulose + ATP → L-Rhamnulose 1-phosphate + ADP + H+  (cytosol)
   Genes: WP_262053047.1

8. L-Rhamnose ketol-isomerase, EC 5.3.1.14
   beta-L-Rhamnose ⇌ L-Rhamnulose  (cytosol)
   Genes: WP_262053046.1

9. L-Rhamnose ketol-isomerase, EC 5.3.1.14
   alpha-L-Rhamnose ⇌ L-Rhamnulose  (cytosol)
   Genes: WP_262053046.1

10. D-Mannose 6-phosphate 1,6-phosphomutase, EC 5.4.2.8
   D-mannose-6-phosphate ⇌ D-Mannose1-phosphate  (cytosol)
   Genes: WP_262053626.1 or WP_262052555.1

11. GTP:alpha-D-mannose-1-phosphate guanylyltransferase, EC 2.7.7.13
   GTP + D-Mannose1-phosphate → GDP-mannose + PPi  (cytosol)
   Genes: WP_262053627.1

12. GDP:D-mannose-1-phosphate guanylyltransferase, EC 2.7.7.22
   GDP + D-Mannose1-phosphate → Phosphate + GDP-mannose  (cytosol)
   Genes: WP_262053627.1

Genes: WP_262053627.1, WP_262052763.1, WP_003421037.1, WP_038810841.1, WP_077717403.1, WP_262053286.1, WP_262053849.1, WP_262053047.1, WP_262053795.1, fba, WP_262053046.1, WP_074116176.1, WP_262053626.1, WP_262052555.1